AGORA2 Salmonella enterica subsp enterica serovar Agona str 51 E 09: Geraniol degradation
Organism: Salmonella enterica subsp enterica serovar Agona str 51 E 09
4 reactions and 9 genes.

1. geranyl-diphosphate diphosphate-lyase [(3R)-linalool-forming]
   Geranyl diphosphate + Water <-> (3R)-Linalool + Diphosphate  (cytosol)
   Genes: SA51_RS15495 or WP_000424187.1

2. geranial:NAD+ oxidoreductase
   Water + Nicotinamide adenine dinucleotide + trans-Citral <-> Geranic acid + 2 proton + Nicotinamide adenine dinucleotide - reduced  (cytosol)
   Genes: SA51_RS26325 or WP_000799940.1 or WP_001289141.1

3. 3-hydroxy-5-methylhex-4-enoyl-CoA:NAD+ oxidoreductase
   3-Hydroxy-5-methylhex-4-enoyl-CoA + Nicotinamide adenine dinucleotide <-> 5-Methyl-3-oxo-4-hexenoyl-CoA + proton + Nicotinamide adenine dinucleotide - reduced  (cytosol)
   Genes: SA51_RS10755 or SA51_RS25650

4. 3-hydroxy-3-(4-methylpent-3-en-1-yl)glutaryl-CoA acetate-lyase
   3-Hydroxy-3-(4-methylpent-3-en-1-yl)glutaryl-CoA <-> 7-Methyl-3-oxo-6-octenoyl-CoA + Acetate  (cytosol)
   Genes: SA51_RS09455 or WP_001029668.1

Genes: SA51_RS15495, WP_000424187.1, SA51_RS26325, WP_000799940.1, WP_001289141.1, SA51_RS10755, SA51_RS25650, SA51_RS09455, WP_001029668.1